# Methane metabolism - Rhodovulum sp. MB263
KEGG pathway rhm00680
Organism: Rhodovulum sp. MB263 (Prokaryotes > Bacteria > Alphaproteobacteria > Rhodovulum)
The steps and any description are KEGG's general ones. This genome's genes are matched to them by orthology.
Class: Metabolism > Energy metabolism

## Serine biosynthesis, glycerate-3P => serine (module M00020, complete in this genome)
Step 1: 3-Phospho-D-glycerate => 3-Phosphonooxypyruvate. 3-Phospho-D-glycerate + NAD+ <=> 3-Phosphonooxypyruvate + NADH + H+ (R01513, EC 1.1.1.95). Catalysed by D-3-phosphoglycerate dehydrogenase / 2-oxoglutarate reductase: B5V46_01505, B5V46_15605.
Step 2: 3-Phosphonooxypyruvate => O-Phospho-L-serine. O-Phospho-L-serine + 2-Oxoglutarate <=> 3-Phosphonooxypyruvate + L-Glutamate (R04173, EC 2.6.1.52). Catalysed by phosphoserine aminotransferase: B5V46_01500.
Step 3: O-Phospho-L-serine => L-Serine. O-Phospho-L-serine + H2O <=> L-Serine + Orthophosphate (R00582, EC 3.1.3.3). Catalysed by phosphoserine phosphatase: B5V46_17365.

## Formaldehyde assimilation, serine pathway (module M00346, partly present)
Step 1: Glycine => L-Serine. 5,10-Methylenetetrahydrofolate + Glycine + H2O <=> Tetrahydrofolate + L-Serine (R00945, EC 2.1.2.1). Catalysed by glycine hydroxymethyltransferase: glyA (B5V46_12620).
Step 2: L-Serine => Hydroxypyruvate. L-Serine + Glyoxylate <=> Hydroxypyruvate + Glycine (R00588, EC 2.6.1.45). Catalysed by alanine-glyoxylate transaminase / serine-glyoxylate transaminase / serine-pyruvate transaminase: B5V46_15395.
Step 3: Hydroxypyruvate => D-Glycerate. Reaction R01388. No gene is listed for this step.
Step 4: D-Glycerate => 2-Phospho-D-glycerate. D-Glycerate + ATP <=> 2-Phospho-D-glycerate + ADP (R08572, EC 2.7.1.165). Catalysed by glycerate 2-kinase: B5V46_15320.
Step 5: 2-Phospho-D-glycerate <=> Phosphoenolpyruvate. 2-Phospho-D-glycerate <=> Phosphoenolpyruvate + H2O (R00658, EC 4.2.1.11). Catalysed by enolase 1/2/3: B5V46_11530.
Step 6: Phosphoenolpyruvate => Oxaloacetate. Reaction R00345. No gene is listed for this step.
Step 7: Oxaloacetate => (S)-Malate. (S)-Malate + NAD+ <=> Oxaloacetate + NADH + H+ (R00342, EC 1.1.1.37). Catalysed by malate dehydrogenase: B5V46_04460.
Step 8: (S)-Malate => L-Malyl-CoA. Reaction R01256. No gene is listed for this step.
Step 9: L-Malyl-CoA => Glyoxylate. L-Malyl-CoA <=> Acetyl-CoA + Glyoxylate (R00473, EC 4.1.3.24). Catalysed by malyl-CoA/(S)-citramalyl-CoA lyase: B5V46_11900.
Step 10: Glyoxylate => Glycine. Reaction R00588 (B5V46_15395), as in step 2 of module M00346.

## Formaldehyde assimilation, xylulose monophosphate pathway (module M00344, partly present)
Step 1: Formaldehyde => Glycerone. Reaction R01440. No gene is listed for this step.
Step 2: Glycerone => Glycerone phosphate. Reaction R01011. No gene is listed for this step.
Step 3: Glycerone phosphate <=> D-Fructose 1,6-bisphosphate. D-Fructose 1,6-bisphosphate <=> Glycerone phosphate + D-Glyceraldehyde 3-phosphate (R01068, EC 4.1.2.13). Catalysed by fructose-bisphosphate aldolase, class II: B5V46_06420.
Step 4: D-Fructose 1,6-bisphosphate => D-Fructose 6-phosphate. D-Fructose 1,6-bisphosphate + H2O <=> D-Fructose 6-phosphate + Orthophosphate (R00762, EC 3.1.3.11). Catalysed by fructose-1,6-bisphosphatase I: B5V46_06445; fructose-1,6-bisphosphatase II / sedoheptulose-1,7-bisphosphatase: B5V46_03615.

## Further reactions
  Acetate <=> Acetyl phosphate. ATP + Acetate <=> ADP + Acetyl phosphate (R00315, EC 2.7.2.1). Catalysed by acetate kinase: B5V46_15150, B5V46_11690.
  Acetate <=> Acetyl-CoA. ATP + Acetate + CoA <=> AMP + Diphosphate + Acetyl-CoA (R00235, EC 6.2.1.1). Catalysed by acetyl-CoA synthetase: B5V46_02365, B5V46_18390, B5V46_05290.
  (2R)-3-Sulfolactate => 3-Sulfopyruvate. (2R)-3-Sulfolactate + NAD+ <=> 3-Sulfopyruvate + NADH + H+ (R07136, EC 1.1.1.37). Catalysed by malate dehydrogenase: B5V46_04460.
  Trimethylamine => 2-(Methylthio)ethanesulfonate. Trimethylamine + Coenzyme M <=> 2-(Methylthio)ethanesulfonate + Dimethylamine (R09124, EC 2.1.1.250). Catalysed by trimethylamine---corrinoid protein Co-methyltransferase: B5V46_09705.
  D-Fructose 6-phosphate => D-Fructose 1,6-bisphosphate. ATP + D-Fructose 6-phosphate <=> ADP + D-Fructose 1,6-bisphosphate (R00756, EC 2.7.1.11). Catalysed by 6-phosphofructokinase 2: B5V46_13070.
  L-Serine => 5,10-Methylenetetrahydromethanopterin. L-Serine + 5,6,7,8-Tetrahydromethanopterin <=> 5,10-Methylenetetrahydromethanopterin + Glycine + H2O (R09099, EC 2.1.2.1). Catalysed by glycine hydroxymethyltransferase: glyA.
  2-Phospho-D-glycerate <=> 3-Phospho-D-glycerate (R01518, EC 5.4.2.12). Catalysed by 2,3-bisphosphoglycerate-independent phosphoglycerate mutase: B5V46_17130.
  Formate => CO2. Formate + NAD+ <=> H+ + CO2 + NADH (R00519, EC 1.17.1.9). Catalysed by formate dehydrogenase major subunit: B5V46_06505; formate dehydrogenase iron-sulfur subunit: B5V46_06510; formate dehydrogenase subunit delta: B5V46_06495; formate dehydrogenase subunit gamma: B5V46_06515.
  S-(Hydroxymethyl)glutathione => S-Formylglutathione. S-(Hydroxymethyl)glutathione + NAD+ <=> S-Formylglutathione + NADH + H+ (R06983, EC 1.1.1.284). Catalysed by S-(hydroxymethyl)glutathione dehydrogenase / alcohol dehydrogenase: B5V46_16440.
  S-Formylglutathione => Formate. S-Formylglutathione + H2O <=> Formate + Glutathione (R00527, EC 3.1.2.12). Catalysed by S-formylglutathione hydrolase: B5V46_00985.
  Trimethylamine N-oxide => Trimethylamine. Trimethylamine + 2 Ferricytochrome c + H2O <=> Trimethylamine N-oxide + 2 Ferrocytochrome c + 2 H+ (R02560, EC 1.7.2.3). Catalysed by trimethylamine-N-oxide reductase (cytochrome c): B5V46_18725.

## Other genes on the map
  B5V46_18730: hypothetical protein [K03533]

## Modules complete in this genome
  Serine biosynthesis, glycerate-3P => serine (M00020)
